One subsystem of Lactobacillus paracasei subsp. paracasei Lpp48 (Tjmoutinho/Lactobacillus), a genome-scale metabolic model of Lacticaseibacillus paracasei subsp. paracasei Lpp48: 3 reactions and 4 genes.
The model file names no subsystems; reactions are grouped by the subsystem or pathway that their identifiers have in BiGG, VMH, KEGG or MetaCyc, so a group may be only a fragment of its pathway.

- D-Mucic acid => H2O + 5-Dehydro-4-deoxy-D-glucarate in the cytosol. galactarate hydro-lyase (5-dehydro-4-deoxy-D-glucarate-forming) (EC 4.2.1.42), encoded by 1256217_._3_._peg_._334.
- H2O + L-Ascorbate 6-phosphate => 3-keto-L-gulonate-6-phosphate in the cytosol. L-ascorbate 6-phosphate lactonase (EC 3.1.1.-), encoded by 1256217_._3_._peg_._2205.
- Phosphate + H+ + GDP-L-galactose <=> GDP + L-Galactose 1-phosphate in the cytosol. rxn07493 (EC 2.7.7.-, 2.7.7.69), encoded by 1256217_._3_._peg_._1314 or 1256217_._3_._peg_._2669.

Subsystem: Ascorbate and aldarate metabolism